AGORA2 Escherichia coli STEC B2F1: genome-scale metabolic model of Escherichia coli STEC B2F1 (version 2.01)
AGORA2 reconstructs the metabolism of human-associated microbes: drafts from KBase/ModelSEED refined with the DEMETER pipeline (Heinken et al. 2023, PMID 36658342).

The model has 3200 reactions, 2616 metabolites and 908 genes. Metabolites by compartment: cytosol 1502, extracellular space 557, periplasm 557.

Subsystems (reactions, genes):
- Transport, periplasmatic: 1147, 0
- Exchange/demand reaction: 579, 103
- Glycerophospholipid metabolism: 190, 28
- Drug metabolism: 185, 4
- Fatty acid synthesis: 126, 8
- Nucleotide interconversion: 77, 48
- Cell wall biosynthesis: 37, 23
- Reactions with no subsystem: 36, 11
- Arginine and proline metabolism: 35, 30
- Glycolysis/gluconeogenesis: 33, 43
- Lipopolysaccharide biosynthesis: 30, 21
- Valine, leucine, and isoleucine metabolism: 29, 29
- Ubiquinone and other terpenoid-quinone biosynthesis: 28, 17
- Pentose phosphate pathway: 28, 21
- Phenylalanine metabolism: 26, 29
- Citric acid cycle: 25, 33
- Pyruvate metabolism: 24, 36
- Folate metabolism: 24, 19
- Pyrimidine synthesis: 23, 17
- Glycine, serine, alanine, and threonine metabolism: 21, 26
- Methionine and cysteine metabolism: 20, 21
- Vitamin B12 metabolism: 20, 11
- Starch and sucrose metabolism: 20, 14
- Peptide metabolism: 18, 7
- NAD metabolism: 18, 16
- Fructose and mannose metabolism: 18, 16
- Biotin metabolism: 17, 9
- Glyoxylate and dicarboxylate metabolism: 17, 25
- Pentose and glucuronate interconversions: 16, 15
- Terpenoid backbone biosynthesis: 16, 9
- Tyrosine metabolism: 15, 16
- Lysine metabolism: 15, 11
- Purine catabolism: 15, 17
- Vitamin B6 metabolism: 14, 13
- Thiamine metabolism: 14, 14
- Vitamin B2 metabolism: 14, 13
- Aminosugar metabolism: 13, 12
- Purine synthesis: 13, 12
- CoA synthesis: 12, 10
- Histidine metabolism: 12, 9
- Pyrimidine catabolism: 12, 7
- Propanoate metabolism: 11, 13
- Glutamate metabolism: 11, 16
- Tryptophan metabolism: 11, 13
- Galactose metabolism: 11, 11
- Fatty acid oxidation: 10, 8
- Alanine and aspartate metabolism: 10, 14
- Butanoate metabolism: 9, 10
- Heme synthesis: 9, 8
- Glutathione metabolism: 8, 12
- Sulfur metabolism: 8, 10
- Urea cycle: 7, 10
- Ascorbate and aldarate metabolism: 6, 4
- Nitrogen metabolism: 6, 3
- Unassigned: 5, 4
- Nucleotide salvage pathway: 4, 4
- Others: 4, 4
- Cholesterol metabolism: 4, 3
- Bile acid metabolism: 3, 0
- Tetrahydrobiopterin metabolism: 3, 2
- Plant polysaccharide degradation: 3, 1
- Inositol phosphate metabolism: 3, 1
- ROS detoxification: 3, 6
- Aminobenzoate degradation: 2, 2
- Beta-alanine metabolism: 2, 2
- Biosynthesis of siderophore group nonribosomal peptides: 2, 2
- Nucleotide sugar metabolism: 2, 5
- tRNA Charging: 2, 2
- Carbon fixation pathways in prokaryotes: 1, 2
- Benzoate degradation: 1, 0
- Transport, extracellular: 1, 0
- Heparan sulfate degradation: 1, 2
- Miscellaneous: 1, 2
- Squalene and cholesterol synthesis: 1, 1
- Oxidative phosphorylation: 1, 1
- Selenoamino acid metabolism: 1, 1
- Naphthalene degradation: 1, 3